1262997.0 (lanl/friendlyNets): Reactions with no subsystem
Organism: Firmicutes bacterium CAG:582
106 reactions and 113 genes.

reaction | equation | compartment | EC | gene rule | PMID
rxn13783_c0: DNA replication | -> DNA replication | cytosol | - | (CDB28855.1 and CDB28308.1 and (CDB28416.1 or CDB27969.1) and CDB28464.1 and CDB28984.1 and CDB28206.1 and (CDB28312.1 or CDB28828.1) and CDB28735.1 and CDB28313.1 and CDB28207.1 and CDB28309.1 and CDB28629.1 and CDB28144.1 and CDB28148.1) or CDB28942.1 or CDB28132.1 | -
bio1: biomass | 0.00719528 S-Adenosyl-L-methionine + 0.00719528 Siroheme + 0.00719528 Calomide + 0.00719528 Mn2+ + 0.00719528 FAD + 0.0544956 L-Tryptophan + 0.0251172 Phosphatidylglycerol dioctadecanoyl + 0.00719528 Sulfate + 0.00309563 Stearoyllipoteichoic acid (n=24), linked, glucose substituted + 0.0251172 phosphatidylethanolamine dioctadecanoyl + 0.00719528 Fe2+ + 0.00719528 BIOT + 0.193398 L-Arginine + 0.00719528 Heme + 0.00719528 Putrescine + 0.0251172 Stearoylcardiolipin (B. subtilis) + 0.00719528 ACP + 0.00719528 Spermidine + 0.00719528 TPP + 0.00309563 tcam + 0.00719528 FMN + 0.00719528 Ca2+ + 0.00719528 K+ + 0.00719528 Zn2+ + 0.00719528 Menaquinone 8 + 0.307716 L-Valine + 0.00309563 Stearoyllipoteichoic acid (n=24), linked, D-alanine substituted + 0.00719528 Cl- + 0.00719528 Riboflavin + 0.270429 L-Isoleucine + 0.00719528 5-Methyltetrahydrofolate + 0.323695 L-Lysine + 0.00719528 10-Formyltetrahydrofolate + 0.00719528 Co2+ + 0.00719528 2-Demethylmenaquinone 8 + 0.0116907 dGTP + 0.409331 Glycine + 0.176189 L-Phenylalanine + RNA transcription + Protein biosynthesis + 0.161028 L-Proline + 0.00719528 Tetrahydrofolate + 0.0151845 TTP + 0.0424026 GTP + 0.00309563 glycerol teichoic acid (n=45), linked, unsubstituted + 0.11104 L-Tyrosine + 0.186842 L-Threonine + 0.00309563 Stearoyllipoteichoic acid (n=24), linked, unsubstituted + 0.267561 L-Alanine + 0.0261242 CTP + 0.261005 L-Glutamine + 41.2914 ATP + 0.00719528 NADP + 0.056954 L-Cysteine + 0.34746 L-Leucine + 0.00719528 UDP-N-acetylglucosamine + 0.00719528 CoA + 0.00309563 Stearoyllipoteichoic acid (n=24), linked, N-acetyl-D-glucosamine + 0.148326 L-Aspartate + 0.00309563 glycerol teichoic acid (n=45), linked, D-ala substituted + 0.00719528 Mg + 0.00309563 Bactoprenyl diphosphate + 0.00719528 NAD + DNA replication + 0.261005 L-Glutamate + 0.00309563 Peptidoglycan polymer (n subunits) + 0.0151845 dATP + 0.216753 L-Serine + 0.00719528 GSH + 0.148326 L-Asparagine + 41.257 H+ + 0.0819482 L-Histidine + 0.113498 L-Methionine + 0.0116907 dCTP + 0.0282247 UTP + 0.00719528 fe3 + 0.00309563 glycerol teichoic acid (n=45), linked, glucose substituted + 0.00719528 Ubiquinone-8 + 0.00719528 Cu2+ + 0.00719528 Pyridoxal phosphate -> 0.00719528 Cobinamide + 0.00719528 apo-ACP + 0.00719528 Dimethylbenzimidazole + Biomass + 41.2498 Phosphate + 41.257 ADP + 0.0123825 Peptidoglycan polymer (n-1 subunits) + 45.354 H2O + 0.184897 PPi | cytosol | - | - | -
rxn10195_c0: Teichoic acid (glucose substituted) export | Prenol-45n teichoic acid-glucose substituted + Peptidoglycan polymer (n-1 subunits) <-> glycerol teichoic acid (n=45), linked, glucose substituted + H+ + Undecaprenylphosphate | cytosol | 3.6.3.40 | CDB28723.1 | -
rxn10194_c0: Teichoic acid (unsubstituted) export | Prenol-45n teichoic acid + Peptidoglycan polymer (n-1 subunits) <-> glycerol teichoic acid (n=45), linked, unsubstituted + H+ + Undecaprenylphosphate | cytosol | 3.6.3.40 | CDB28723.1 | -
rxn10196_c0: Teichoic acid (D-alanine substituted) export | Prenol-45n teichoic acid-alanine substituted + Peptidoglycan polymer (n-1 subunits) <-> glycerol teichoic acid (n=45), linked, D-ala substituted + H+ + Undecaprenylphosphate | cytosol | 3.6.3.40 | CDB28723.1 | -
rxn10199_c0: Peptidoglycan subunit synthesis | Undecaprenyl-diphospho-N-acetylmuramoyl--N-acetylglucosamine-L-ala-D-glu-meso-2-6-diaminopimeloyl-D-ala-D-ala + Peptidoglycan polymer (n-1 subunits) <-> Bactoprenyl diphosphate + Peptidoglycan polymer (n subunits) | cytosol | - | CDB28299.1 or CDB28872.1 | -
rxn12637_c0: aminopeptidase | gly-asp-L + H2O <-> Glycine + L-Aspartate | cytosol | 3.4.13.18 | CDB28320.1 | -
rxn12846_c0: Gly-Phe aminopeptidase | Gly-Phe + H2O <-> L-Phenylalanine + Glycine | cytosol | 3.4.11.2 | CDB28320.1 | -
rxn12641_c0: aminopeptidase | H2O + L-alanylglycine <-> L-Alanine + Glycine | cytosol | 3.4.13.18 | CDB28320.1 | -
rxn12847_c0: Gly-Try aminopeptidase | Gly-Tyr + H2O <-> L-Tyrosine + Glycine | cytosol | 3.4.11.2 | CDB28320.1 | -
rxn12646_c0: aminopeptidase | Gly-Gln + H2O <-> L-Glutamine + Glycine | cytosol | 3.4.13.18 | CDB28320.1 | -
rxn12844_c0: Gly-Cys aminopeptidase | Gly-Cys + H2O <-> L-Cysteine + Glycine | cytosol | 3.4.11.2 | CDB28320.1 | -
rxn12634_c0: methionyl aminopeptidase | gly-glu-L + H2O <-> L-Glutamate + Glycine | cytosol | - | CDB28320.1 | -
rxn12640_c0: methionyl aminopeptidase | H2O + ala-L-glu-L <-> L-Glutamate + L-Alanine | cytosol | - | CDB28320.1 | -
rxn11258_c0: para-aminobenzoate synthetase component II | ABEE + Pyruvate + L-Glutamate + H+ -> L-Glutamine + Chorismate | cytosol | - | - | -
rxn12639_c0: aminopeptidase | Ala-Gln + H2O <-> L-Alanine + L-Glutamine | cytosol | 3.4.13.18 | CDB28320.1 | -
rxn12644_c0: methionyl aminopeptidase | H2O + ala-L-Thr-L <-> L-Threonine + L-Alanine | cytosol | - | CDB28320.1 | -
rxn12633_c0: aminopeptidase | H2O + ala-L-asp-L <-> L-Alanine + L-Aspartate | cytosol | 3.4.13.18 | CDB28320.1 | -
rxn12642_c0: aminopeptidase | Ala-His + H2O <-> L-Histidine + L-Alanine | cytosol | 3.4.13.18 | CDB28320.1 | -
rxn12636_c0: methionyl aminopeptidase | met-L-ala-L + H2O + H+ <-> L-Alanine + L-Methionine | cytosol | - | CDB28320.1 | -
rxn11251_c0: UDP-N-acetylmuramate-alanine ligase | ATP + L-Alanine + UDP-MurNAc -> H2O + ADP + Phosphate + UDP-N-acetylmuramoyl-L-alanine | cytosol | - | - | -
rxn12635_c0: aminopeptidase | H2O + Gly-Met <-> L-Methionine + Glycine | cytosol | 3.4.13.18 | CDB28320.1 | -
rxn12845_c0: Gly-Leu aminopeptidase | Gly-Leu + H2O <-> Glycine + L-Leucine | cytosol | 3.4.11.2 | CDB28320.1 | -
rxn12645_c0: methionyl aminopeptidase | H2O + gly-asn-L <-> L-Asparagine + Glycine | cytosol | - | CDB28320.1 | -
rxn08669_c0: Glycerophosphodiester phosphodiesterase (Glycerophosphoglycerol) | Glycerophosphoglycerol + H2O -> Glycerol + H+ + Glycerol-3-phosphate | cytosol | 3.1.4.46 | CDB28881.1 | -
rxn10262_c0: isopentadecanoyl-CDPdiacylglycerol:sn-glycerol-3-phosphate 3-phosphatidyltransferase | Glycerol-3-phosphate + CDP-1,2-diisopentadecanoylglycerol <-> Diisopentadecanoylphosphatidylglycerophosphate + CMP | cytosol | 2.7.8.5 | CDB27824.1 or CDB28170.1 | -
rxn10263_c0: anteisopentadecanoyl-CDPdiacylglycerol:sn-glycerol-3-phosphate 3-phosphatidyltransferase | CDP-1,2-dianteisopentadecanoylglycerol + Glycerol-3-phosphate <-> Dianteisopentadecanoylphosphatidylglycerophosphate + CMP | cytosol | 2.7.8.5 | CDB27824.1 or CDB28170.1 | -
rxn09111_c0: Phosphatidylglycerol synthase (n-C16:0) | CDP-1,2-dihexadecanoylglycerol + Glycerol-3-phosphate <-> Phosphatidylglycerophosphate dihexadecanoyl + CMP | cytosol | 2.7.8.5 | CDB27824.1 or CDB28170.1 | -
rxn09114_c0: Phosphatidylglycerol synthase (n-C18:1) | CDP-1,2-dioctadec-11-enoylglycerol + Glycerol-3-phosphate <-> Phosphatidylglycerophosphate dioctadec-11-enoyl + CMP | cytosol | 2.7.8.5 | CDB27824.1 or CDB28170.1 | -
rxn10264_c0: isohexadecanoyl-CDPdiacylglycerol:sn-glycerol-3-phosphate 3-phosphatidyltransferase | CDP-1,2-diisohexadecanoylglycerol + Glycerol-3-phosphate <-> Diisohexadecanoylphosphatidylglycerophosphate + CMP | cytosol | 2.7.8.5 | CDB27824.1 or CDB28170.1 | -
rxn09113_c0: Phosphatidylglycerol synthase (n-C18:0) | CDP-1,2-dioctadecanoylglycerol + Glycerol-3-phosphate <-> Phosphatidylglycerophosphate dioctadecanoyl + CMP | cytosol | 2.7.8.5 | CDB27824.1 or CDB28170.1 | -
rxn09110_c0: Phosphatidylglycerol synthase (n-C14:1) | CDP-1,2-ditetradec-7-enoylglycerol + Glycerol-3-phosphate <-> Phosphatidylglycerophosphate ditetradec-7-enoyl + CMP | cytosol | 2.7.8.5 | CDB27824.1 or CDB28170.1 | -
rxn08668_c0: Glycerophosphodiester phosphodiesterase (Glycerophosphoserine) | Glycerophosphoserine + H2O <-> L-Serine + H+ + Glycerol-3-phosphate | cytosol | 3.1.4.46 | CDB28881.1 | -
rxn09210_c0: Phosphatidylserine syntase (n-C18:0) | L-Serine + CDP-1,2-dioctadecanoylglycerol -> CMP + 2 H+ + phosphatidylserine dioctadecanoyl | cytosol | 2.7.8.8 | - | -
rxn09202_c0: Phosphatidylserine decarboxylase (n-C18:0) | phosphatidylserine dioctadecanoyl + 2 H+ -> CO2 + phosphatidylethanolamine dioctadecanoyl | cytosol | 4.1.1.65 | - | -
rxn10260_c0: anteisoheptadecanoyl-CDPdiacylglycerol:sn-glycerol-3-phosphate 3-phosphatidyltransferase | CDP-1,2-dianteisoheptadecanoylglycerol + Glycerol-3-phosphate <-> Dianteisoheptadecanoylphosphatidylglycerophosphate + CMP | cytosol | 2.7.8.5 | CDB27824.1 or CDB28170.1 | -
rxn09109_c0: Phosphatidylglycerol synthase (n-C14:0) | CDP-1,2-ditetradecanoylglycerol + Glycerol-3-phosphate <-> Phosphatidylglycerophosphate ditetradecanoyl + CMP | cytosol | 2.7.8.5 | CDB27824.1 or CDB28170.1 | -
rxn10259_c0: isoheptadecanoyl-CDPdiacylglycerol:sn-glycerol-3-phosphate 3-phosphatidyltransferase | CDP-1,2-diisoheptadecanoylglycerol + Glycerol-3-phosphate <-> Diisoheptadecanoylphosphatidylglycerophosphate + CMP | cytosol | 2.7.8.5 | CDB27824.1 or CDB28170.1 | -
rxn10261_c0: isotetradecanoyl-CDPdiacylglycerol:sn-glycerol-3-phosphate 3-phosphatidyltransferase | CDP-1,2-diisotetradecanoylglycerol + Glycerol-3-phosphate <-> Diisotetradecanoylphosphatidylglycerophosphate + CMP | cytosol | 2.7.8.5 | CDB27824.1 or CDB28170.1 | -
rxn09108_c0: Phosphatidylglycerol synthase (n-C12:0) | CDP-1,2-didodecanoylglycerol + Glycerol-3-phosphate <-> Phosphatidylglycerophosphate didodecanoyl + CMP | cytosol | 2.7.8.5 | CDB27824.1 or CDB28170.1 | -
rxn09112_c0: Phosphatidylglycerol synthase (n-C16:1) | CDP-1,2-dihexadec-9-enoylglycerol + Glycerol-3-phosphate <-> Phosphatidylglycerophosphate dihexadec-9-enoyl + CMP | cytosol | 2.7.8.5 | CDB27824.1 or CDB28170.1 | -
rxn08231_c0: cardiolipin synthase (periplasmic, n-C18:0) | Glycerol + cardiolipin tetraoctadecanoyl -> 2 Phosphatidylglycerol dioctadecanoyl | cytosol | - | - | -
rxn10336_c0: stearoyl-cardiolipin synthase | 2 Phosphatidylglycerol dioctadecanoyl -> Glycerol + Stearoylcardiolipin (B. subtilis) | cytosol | - | - | -
rxn08224_c0: cardiolipin hydrolase (periplasm, n-C18:0) | 1,2-dioctadecanoyl-sn-glycerol 3-phosphate + Phosphatidylglycerol dioctadecanoyl -> cardiolipin tetraoctadecanoyl + H2O | cytosol | - | - | -
rxn00460_c0: UTP:pyruvate 2-O-phosphotransferase | UTP + Pyruvate -> UDP + Phosphoenolpyruvate + H+ | cytosol | 2.7.1.40 | CDB27840.1 | -
rxn12638_c0: methionyl aminopeptidase | gly-pro-L + H2O -> L-Proline + Glycine | cytosol | - | CDB28320.1 | -
rxn13784_c0: RNA transcription | -> RNA transcription | cytosol | - | (CDB28130.1 or CDB28131.1) and CDB28306.1 and CDB28630.1 and CDB28941.1 and CDB28315.1 and (CDB28130.1 or CDB28131.1) and CDB27821.1 | -
rxn08893_c0: murein D,D-carboxypeptidase (murein5p4p) (periplasm) | two linked disacharide pentapeptide and tetrapeptide murein units (uncrosslinked, middle of chain) + H2O <-> D-Alanine + two linked disacharide tetrapeptide murein units (uncrosslinked, middle of chain) | cytosol | 3.4.16.4 | CDB28794.1 or CDB29027.1 or CDB27949.1 or CDB28270.1 or CDB28519.1 or CDB28790.1 | -
rxn08890_c0: murein D,D-carboxypeptidase (murein5px4p) (periplasm) | two disacharide linked murein units, pentapeptide crosslinked tetrapeptide (A2pm->D-ala) (middle of chain) + H2O <-> D-Alanine + two disacharide linked murein units, tetrapeptide corsslinked tetrapeptide (A2pm->D-ala) (middle of chain) | cytosol | 3.4.16.4 | CDB28794.1 or CDB29027.1 or CDB27949.1 or CDB28270.1 or CDB28519.1 or CDB28790.1 | -
rxn10191_c0: D-alanine-poly(phosphoribitol) ligase | 45 ATP + 45 D-Alanine + Prenol-45n teichoic acid -> 45 PPi + 45 AMP + 90 H+ + Prenol-45n teichoic acid-alanine substituted | cytosol | 6.1.1.13 | - | -
rxn10318_c0: stearoyl-lipoteichoic acid synthesis (n=24), unlinked, D-alanine substituted | 24 ATP + 24 D-Alanine + Stearoyllipoteichoic acid (n=24), linked, unsubstituted -> 24 PPi + 24 AMP + 48 H+ + Stearoyllipoteichoic acid (n=24), linked, D-alanine substituted | cytosol | - | - | -
rxn08895_c0: murein D,D-endopeptidase (murein4px4p) (periplasm) | two disacharide linked murein units, tetrapeptide corsslinked tetrapeptide (A2pm->D-ala) (middle of chain) + H2O <-> two linked disacharide tetrapeptide murein units (uncrosslinked, middle of chain) | cytosol | - | CDB28794.1 or CDB29027.1 or CDB27949.1 or CDB28270.1 or CDB28519.1 or CDB28790.1 | -
rxn12643_c0: aminopeptidase | Ala-Leu + H2O -> L-Leucine + L-Alanine | cytosol | 3.4.13.18 | CDB28320.1 | -
rxn00411_c0: CTP:pyruvate 2-O-phosphotransferase | Pyruvate + CTP -> Phosphoenolpyruvate + H+ + CDP | cytosol | 2.7.1.40 | CDB27840.1 | -
rxn13782_c0: Protein biosynthesis | -> Protein biosynthesis | cytosol | - | CDB28041.1 or CDB29035.1 or (CDB28856.1 and CDB27834.1 and CDB28139.1 and CDB28436.1 and CDB28338.1 and CDB28995.1 and CDB28325.1 and CDB28868.1 and CDB28328.1 and CDB28409.1 and CDB27805.1 and CDB28317.1 and CDB28043.1 and (CDB28759.1 or CDB28857.1) and CDB28334.1 and CDB28596.1 and CDB28337.1 and CDB28342.1 and CDB28859.1 and CDB28044.1 and CDB28341.1 and CDB27832.1 and (CDB28106.1 or CDB28461.1) and CDB27991.1 and CDB28331.1 and CDB28860.1 and CDB28307.1 and CDB27973.1 and CDB28059.1 and CDB28339.1 and CDB28329.1 and CDB28571.1 and CDB28323.1 and CDB28080.1 and CDB28340.1 and CDB28219.1 and CDB28921.1 and CDB28335.1 and CDB27826.1 and CDB28372.1 and CDB28332.1 and CDB28386.1 and CDB29036.1 and CDB28326.1 and CDB28327.1 and CDB28318.1 and CDB29046.1 and CDB27915.1 and CDB28347.1 and CDB28324.1 and CDB28314.1 and CDB28568.1 and CDB28061.1 and CDB28292.1 and CDB28465.1 and CDB29045.1 and CDB27916.1 and CDB28316.1 and CDB28336.1 and CDB28777.1 and CDB28993.1 and CDB28330.1) or CDB29038.1 | -
rxn03269_c0: dTDP-6-deoxy-L-mannose:NADP+ 4-oxidoreductase | GDP-L-rhamnose + NADP <-> GDP-4-oxo-L-rhamnose + NADPH + H+ | cytosol | 1.1.1.133 | CDB28728.1 | -
rxn08073_c0: N-Acetyl-D-glucosamine(anhydrous)N-Acetylmuramyl-tripeptide amidase | N-Acetyl-D-glucosamine(anhydrous)N-Acetylmuramyl-tripeptide + H2O <-> L-alanine-D-glutamate-meso-2,6-diaminoheptanedioate + N-Acetyl-D-glucosamine(anhydrous)N-Acetylmuramic acid | cytosol | - | CDB27853.1 or CDB27888.1 | -
rxn08123_c0: anhydrous-N-Acetylmuramyl-tripeptide amidase | 1,6-anhydrous-N-Acetylmuramyl-tripeptide + H2O <-> 1,6-anhydrous-N-Acetylmuramate + L-alanine-D-glutamate-meso-2,6-diaminoheptanedioate | cytosol | - | CDB27853.1 or CDB27888.1 | -
rxn08124_c0: anhydrous-N-Acetylmuramyl-tetrapeptide amidase | 1,6-anhydrous-N-Acetylmuramyl-tetrapeptide + H2O <-> L-alanine-D-glutamate-meso-2,6-diaminoheptanedioate-D-alanine + 1,6-anhydrous-N-Acetylmuramate | cytosol | - | CDB27853.1 or CDB27888.1 | -
rxn08076_c0: N-Acetyl-D-glucosamine(anhydrous)N-Acetylmuramyl-tetrapeptide amidase | N-Acetyl-D-glucosamine(anhydrous)N-Acetylmuramyl-tetrapeptide + H2O <-> L-alanine-D-glutamate-meso-2,6-diaminoheptanedioate-D-alanine + N-Acetyl-D-glucosamine(anhydrous)N-Acetylmuramic acid | cytosol | - | CDB27853.1 or CDB27888.1 | -
rxn08935_c0: Maltodextrin glucosidase (maltohexaose) | Maltohexaose + H2O <-> D-Glucose + Maltopentaose | cytosol | - | CDB28567.1 | -
rxn08934_c0: Maltodextrin glucosidase (maltopentaose) | Maltopentaose + H2O <-> Maltotetraose + D-Glucose | cytosol | - | CDB28567.1 | -
rxn08933_c0: Maltodextrin glucosidase (maltotetraose) | D-Glucose + Amylotriose -> H2O + Maltotetraose | cytosol | - | - | -
rxn10348_c0: alpha-amylase | Maltopentaose -> Amylose | cytosol | - | - | -
rxn09399_c0: 1,4-alpha-glucan branching enzyme | Amylose -> Glycogen | cytosol | 2.4.1.18 | - | -
rxn09398_c0: glycogen synthase (UDPGlc) | UDP + Glycogen -> UDP-glucose + glycogen(n-1) | cytosol | - | - | -
rxn10197_c0: TECA4S | 30 UDP-N-acetyl-D-galactosamine + H2O + 30 UDP-glucose -> 30 UDP + 30 H+ + 30 UMP + tcam | cytosol | - | - | -
rxn09341_c0: UDP-N-acetyl-D-glucosamine pyrophosphohydrolase (periplasm) | N-Acetyl-D-glucosamine1-phosphate + 2 H+ + UMP -> H2O + UDP-N-acetylglucosamine | cytosol | 3.6.1.45 | - | -
rxn10307_c0: palmitoyl-lipoteichoic acid synthesis (n=24), linked, N-acetylglucosamine substituted | Palmitoyllipoteichoic acid (n=24), linked, unsubstituted + 24 UDP-N-acetylglucosamine <-> Palmitoyllipoteichoic acid (n=24), linked, N-acetyl-D-glucosamine + 24 UDP | cytosol | 2.7.8.- | CDB28260.1 | -
rxn10314_c0: anteisopentadecanoyl-lipoteichoic acid synthesis (n=24), linked, N-acetylglucosamine substituted | Anteisopentadecanoyllipoteichoic acid (n=24), linked, unsubstituted + 24 UDP-N-acetylglucosamine <-> Anteisopentadecanoyllipoteichoic acid (n=24), linked, N-acetyl-D-glucosamine + 24 UDP | cytosol | 2.7.8.- | CDB28260.1 | -
rxn10313_c0: isopentadecanoyl-lipoteichoic acid synthesis (n=24), linked, N-acetylglucosamine substituted | Isopentadecanoyllipoteichoic acid (n=24), linked, unsubstituted + 24 UDP-N-acetylglucosamine <-> Isopentadecanoyllipoteichoic acid (n=24), linked, N-acetyl-D-glucosamine + 24 UDP | cytosol | 2.7.8.- | CDB28260.1 | -
rxn10309_c0: stearoyl-lipoteichoic acid synthesis (n=24), linked, N-acetylglucosamine substituted | Stearoyllipoteichoic acid (n=24), linked, unsubstituted + 24 UDP-N-acetylglucosamine <-> Stearoyllipoteichoic acid (n=24), linked, N-acetyl-D-glucosamine + 24 UDP | cytosol | 2.7.8.- | CDB28260.1 | -
rxn10315_c0: isohexadecanoyl-lipoteichoic acid synthesis (n=24), linked, N-acetylglucosamine substituted | Isohexadecanoyllipoteichoic acid (n=24), linked, unsubstituted + 24 UDP-N-acetylglucosamine <-> Isohexadecanoyllipoteichoic acid (n=24), linked, N-acetyl-D-glucosamine + 24 UDP | cytosol | 2.7.8.- | CDB28260.1 | -
rxn10308_c0: myristoyl-lipoteichoic acid synthesis (n=24), linked, N-acetylglucosamine substituted | Myristoyllipoteichoic acid (n=24), linked, unsubstituted + 24 UDP-N-acetylglucosamine <-> Myristoyllipoteichoic acid (n=24), linked, N-acetyl-D-glucosamine + 24 UDP | cytosol | 2.7.8.- | CDB28260.1 | -
rxn10312_c0: isotetradecanoyl-lipoteichoic acid synthesis (n=24), linked, N-acetylglucosamine substituted | Isotetradecanoyllipoteichoic acid (n=24), linked, unsubstituted + 24 UDP-N-acetylglucosamine <-> Isotetradecanoyllipoteichoic acid (n=24), linked, N-acetyl-D-glucosamine + 24 UDP | cytosol | 2.7.8.- | CDB28260.1 | -
rxn10282_c0: stearoyl-UDP-glucosyltransferase (monoglucosyl) | 1,2-Diacyl-sn-glycerol dioctadecanoyl + UDP-glucose -> Monoglucosyl-1,2 distearoylglycerol + UDP | cytosol | - | - | -
rxn10273_c0: stearoyl-UDP-glucosyltransferase (diglucosyl) | UDP-glucose + Monoglucosyl-1,2 distearoylglycerol -> UDP + Diglucosyl-1,2 distearoylglycerol | cytosol | - | - | -
rxn10291_c0: stearoyl-lipoteichoic acid synthesis (n=24), linked, unsubstituted | 24 CDPglycerol + Diglucosyl-1,2 distearoylglycerol -> 24 CMP + 24 H+ + Stearoyllipoteichoic acid (n=24), linked, unsubstituted | cytosol | 2.7.8.12 | - | -
rxn10300_c0: stearoyl-lipoteichoic acid synthesis (n=24), linked, glucose substituted | 24 UDP-glucose + Stearoyllipoteichoic acid (n=24), linked, unsubstituted -> 24 UDP + Stearoyllipoteichoic acid (n=24), linked, glucose substituted | cytosol | 2.4.1.52 | - | -
rxn10193_c0: Poly(glycerol-phosphate) alpha-glucosyltransferase | 45 UDP-glucose + Prenol-45n teichoic acid -> 45 UDP + Prenol-45n teichoic acid-glucose substituted | cytosol | 2.4.1.52 | - | -
rxn05740_c0: 1,4-alpha-glucan-branching enzyme | Phosphate + Glycogen -> Glucose-1-phosphate + glycogen(n-1) | cytosol | - | - | -
rxn00393_c0: D-Glucose-1-phosphate:riboflavin 5'-phosphotransferase | Glucose-1-phosphate + Riboflavin -> D-Glucose + FMN | cytosol | 2.7.1.42 | - | -
rxn00703_c0: alpha-D-Glucose-1-phosphate:alpha-D-glucose-1-phosphate 4-alpha-D-glucosyltransferase (dephosphorylating) | H2O + 2 Glucose-1-phosphate -> 2 Phosphate + Maltose | cytosol | 2.4.1.139 | - | -
rxn08898_c0: murein D,D-endopeptidase (murein4px4px4p) (periplasm) | three disacharide linked murein units (tetrapeptide crosslinked tetrapeptide (A2pm->D-ala) & tetrapeptide corsslinked tetrapeptide (A2pm->D-ala)) (middle of chain) + H2O <-> three disacharide linked murein units (tetrapeptide crosslinked tetrapeptide (A2pm->D-ala), one uncrosslinked tetrapaptide) (middle of chain) | cytosol | - | CDB28794.1 or CDB29027.1 or CDB27949.1 or CDB28270.1 or CDB28519.1 or CDB28790.1 | -
rxn10052_c0: adenylate kinase (Inorganic triphosphate) | AMP + Triphosphate <-> ADP + PPi | cytosol | - | CDB28321.1 | -
rxn04132_c0: rxn04132 | 5-Hydroxyisourate + H2O -> (R)-Allantoin + CO2 + H+ | cytosol | - | - | -
rxn04133_c0: rxn04133 | H2O + 5-Hydroxyisourate -> Allantoin + CO2 + H+ | cytosol | - | - | -
rxn23589_c0: RXN-13329 | Glyoxalate + NH3 -> Iminoglycine + H2O | cytosol | - | - | -
rxn12008_c0: rxn12008 | Isopentenyldiphosphate + all-trans-Heptaprenyl diphosphate -> Farnesylfarnesylgeraniol + PPi + H+ | cytosol | 2.5.1.- | - | -
rxn02898_c0: O-Succinylbenzoyl-CoA 1,4-dihydroxy-2-naphthoate-lyase | Succinylbenzoyl-CoA -> CoA + 1-4-Dihydroxy-2-naphthoate | cytosol | 4.1.3.36 | - | -
rxn00796_c0: biotin synthase | 2 S + Dethiobiotin -> H2S + H+ + BIOT | cytosol | - | - | -
rxn08528_c0: fumarate reductase | Fumarate + 2-Demethylmenaquinol 8 -> Succinate + 2-Demethylmenaquinone 8 | cytosol | 1.3.99.1 | - | -
rxn08299_c0: diacylglycerol kinase (n-C18:0) | ATP + 1,2-Diacyl-sn-glycerol dioctadecanoyl -> ADP + 1,2-dioctadecanoyl-sn-glycerol 3-phosphate | cytosol | 2.7.1.107 | - | -
rxn08311_c0: CDP-diacylglycerol synthetase (n-C18:0) | 1,2-dioctadecanoyl-sn-glycerol 3-phosphate + CTP -> PPi + H+ + CDP-1,2-dioctadecanoylglycerol | cytosol | 2.7.7.41 | - | -
rxn13648_c0: nitrite Reductase (Menaquinole-8, periplasm) | 2 H2O + NH3 + 3 Menaquinone 8 -> 3 Menaquinol 8 + 2 H+ + Nitrite | cytosol | - | - | -
rxn00137_c0: Adenosine 3',5'-bisphosphate 3'-phosphohydrolase | H2O + Adenosine 3-5-bisphosphate -> Phosphate + AMP | cytosol | 3.1.3.7 | - | -
rxn00558_c0: D-glucose-6-phosphate aldose-ketose-isomerase | D-glucose-6-phosphate -> D-fructose-6-phosphate | cytosol | 5.3.1.9 | - | -
rxn00551_c0: diphosphate:D-fructose-6-phosphate 1-phosphotransferase | PPi + D-fructose-6-phosphate -> Phosphate + H+ + D-fructose-1,6-bisphosphate | cytosol | 2.7.1.90 | - | -
rxn10192_c0: CDP-glycerol:poly(glycerophosphate) glycerophosphotransferase | 45 CDPglycerol + N-Acetyl-beta-D-mannosaminyl-1,4-N-acetyl-D- glucosaminyldiphosphoundecaprenol -> 45 CMP + 45 H+ + Prenol-45n teichoic acid | cytosol | 2.7.8.12 | - | -
rxn11274_c0: pyruvate carboxylase | H2O + ATP + CO2 + Pyruvate -> ADP + Phosphate + Oxaloacetate + 2 H+ | cytosol | - | - | -
rxn11285_c0: uridine phosphorylase | Phosphate + Deoxyuridine -> Uracil + Ribose 1-phosphate | cytosol | - | - | -
rxn30917_c0: RXN-7678 | Chlorophyll b + NADP -> 7(1)-Hydroxychlorophyll a + NADPH + O2 | cytosol | - | - | -
rxn09562_c0: guanylate kinase (GMP:dATP) | GMP + H+ + dATP <-> GDP + dADP | cytosol | - | CDB28775.1 | -
rxn10057_c0: NAD kinase (dATP) | NADP + H+ + dADP -> NAD + dATP | cytosol | 2.7.1.23 | - | -
rxn00953_c0: L-Serine hydro-lyase (adding homocysteine) | Cystathionine + H2O -> Homocysteine + L-Serine | cytosol | 4.2.1.22 | - | -
rxn11162_c0: rxn11162 | Homocysteine + O-Acetyl-L-serine -> Acetate + H+ + Cystathionine | cytosol | - | - | -

Genes: CDB28855.1, CDB28308.1, CDB28416.1, CDB27969.1, CDB28464.1, CDB28984.1, CDB28206.1, CDB28312.1, CDB28828.1, CDB28735.1, CDB28313.1, CDB28207.1, CDB28309.1, CDB28629.1, CDB28144.1, CDB28148.1, CDB28942.1, CDB28132.1, CDB28567.1, CDB28320.1, CDB27824.1, CDB28170.1, CDB28794.1, CDB29027.1, CDB27949.1, CDB28270.1, CDB28519.1, CDB28790.1, CDB28881.1, CDB27840.1, CDB28260.1, CDB28775.1, CDB28130.1, CDB28131.1, CDB28306.1, CDB28630.1, CDB28941.1, CDB28315.1, CDB27821.1, CDB28723.1, CDB28041.1, CDB29035.1, CDB28856.1, CDB27834.1, CDB28139.1, CDB28436.1, CDB28338.1, CDB28995.1, CDB28325.1, CDB28868.1, CDB28328.1, CDB28409.1, CDB27805.1, CDB28317.1, CDB28043.1, CDB28759.1, CDB28857.1, CDB28334.1, CDB28596.1, CDB28337.1, CDB28342.1, CDB28859.1, CDB28044.1, CDB28341.1, CDB27832.1, CDB28106.1, CDB28461.1, CDB27991.1, CDB28331.1, CDB28860.1, CDB28307.1, CDB27973.1, CDB28059.1, CDB28339.1, CDB28329.1, CDB28571.1, CDB28323.1, CDB28080.1, CDB28340.1, CDB28219.1, CDB28921.1, CDB28335.1, CDB27826.1, CDB28372.1, CDB28332.1, CDB28386.1, CDB29036.1, CDB28326.1, CDB28327.1, CDB28318.1, CDB29046.1, CDB27915.1, CDB28347.1, CDB28324.1, CDB28314.1, CDB28568.1, CDB28061.1, CDB28292.1, CDB28465.1, CDB29045.1, CDB27916.1, CDB28316.1, CDB28336.1, CDB28777.1, CDB28993.1, CDB28330.1, CDB29038.1, CDB28728.1, CDB27853.1, CDB27888.1, CDB28299.1, CDB28872.1, CDB28321.1